Clavulanic acid biosynthesis in Nocardia paucivorans NBRC 100373
Subsystem of 1206734.4 (emmamglass/ProbioticsAndWomensHealth), a genome-scale metabolic model of Nocardia paucivorans NBRC 100373. It holds 4 reactions and 2 genes.
The model file names no subsystems; reactions are grouped by the subsystem or pathway that their identifiers have in BiGG, VMH, KEGG or MetaCyc, so a group may be only a fragment of its pathway.
Identifiers like sclf:BB341_07840 are KEGG genes, often of other species, which seem to stand in for this genome's matching genes.

- Clavulanate-9-aldehyde + NADPH + H+ <-> Clavulanate + NADP in the cytosol. clavulanate:NADP+ oxidoreductase, encoded by sclf:BB341_07840.
- Deoxyamidinoproclavaminate + O2 + 2-Oxoglutarate -> Amidinoproclavaminate + CO2 + Succinate in the cytosol. Deoxyamidinoproclavaminate,2-Oxoglutarate:Oxygen Oxidoreductase (3-Hydroxylating) (EC 1.14.11.21), encoded by sclf:BB341_13950.
- Proclavaminate + O2 + 2-Oxoglutarate -> Dihydroclavaminate + H2O + CO2 + Succinate in the cytosol. Proclavaminate,2-Oxoglutarate:Oxygen Oxidoreductase (Cyclyzing) (EC 1.14.11.21), encoded by sclf:BB341_13950.
- Dihydroclavaminate + O2 + 2-Oxoglutarate -> Clavaminate + H2O + CO2 + Succinate in the cytosol. Dihydroclavaminate,2-Oxoglutarate:Oxygen Oxidoreductase (Desaturating) (EC 1.14.11.21), encoded by sclf:BB341_13950.